Biosynthesis of cofactors - Mizuhopecten yessoensis (Yesso scallop)
KEGG pathway myi01240
Organism: Mizuhopecten yessoensis (Yesso scallop) (Eukaryotes > Animals > other Protostomes > Mollusks)
Genes are placed on KEGG's reference pathway by orthology. The organism may not use every step.
Class: Pathway map

## Heme biosynthesis, animals and fungi, glycine => heme (module M00868, complete in this genome)
1. Glycine => 5-Aminolevulinate. Succinyl-CoA + Glycine <=> 5-Aminolevulinate + CoA + CO2 (R00830, EC 2.3.1.37). Catalysed by 5-aminolevulinate synthase: 110452629.
2. 5-Aminolevulinate => Porphobilinogen. 2 5-Aminolevulinate <=> Porphobilinogen + 2 H2O (R00036, EC 4.2.1.24). Catalysed by porphobilinogen synthase: 110458627.
3. Porphobilinogen => Hydroxymethylbilane. 4 Porphobilinogen + H2O <=> Hydroxymethylbilane + 4 Ammonia (R00084, EC 2.5.1.61). Catalysed by hydroxymethylbilane synthase: 110459827.
4. Hydroxymethylbilane => Uroporphyrinogen III. Hydroxymethylbilane <=> Uroporphyrinogen III + H2O (R03165, EC 4.2.1.75). Catalysed by uroporphyrinogen-III synthase: 110449792.
5. Uroporphyrinogen III => Coproporphyrinogen III. Uroporphyrinogen III <=> Coproporphyrinogen III + 4 CO2 (R03197, EC 4.1.1.37). Catalysed by uroporphyrinogen decarboxylase: 110452530.
6. Coproporphyrinogen III => Protoporphyrinogen IX. Coproporphyrinogen III + Oxygen <=> Protoporphyrinogen IX + 2 CO2 + 2 H2O (R03220, EC 1.3.3.3). Catalysed by coproporphyrinogen III oxidase: 110453297.
7. Protoporphyrinogen IX => Protoporphyrin. Protoporphyrinogen IX + 3 Oxygen <=> Protoporphyrin + 3 Hydrogen peroxide (R03222, EC 1.3.3.4). Catalysed by protoporphyrinogen/coproporphyrinogen III oxidase: 110452239.
8. Protoporphyrin => Heme. Protoporphyrin + Fe2+ <=> Heme + 2 H+ (R00310, EC 4.98.1.1). Catalysed by protoporphyrin/coproporphyrin ferrochelatase: 110449109.

## NAD biosynthesis, tryptophan => quinolinate => NAD (module M00912, complete in this genome)
1. L-Tryptophan => L-Formylkynurenine. L-Tryptophan + Oxygen <=> L-Formylkynurenine (R00678, EC 1.13.11.11, 1.13.11.52). Catalysed by tryptophan 2,3-dioxygenase: 110440443; indoleamine 2,3-dioxygenase: 110441193, 110450994, 110450995, 110450996, 110461080.
2. L-Formylkynurenine => L-Kynurenine. L-Formylkynurenine + H2O <=> Formate + L-Kynurenine (R01959, EC 3.5.1.9). Catalysed by arylformamidase: 110456887, 110457494.
3. L-Kynurenine => 3-Hydroxy-L-kynurenine. L-Kynurenine + Oxygen + NADPH + H+ <=> 3-Hydroxy-L-kynurenine + NADP+ + H2O (R01960, EC 1.14.13.9). Catalysed by kynurenine 3-monooxygenase: 110446473.
4. 3-Hydroxy-L-kynurenine => 3-Hydroxyanthranilate. 3-Hydroxy-L-kynurenine + H2O <=> 3-Hydroxyanthranilate + L-Alanine (R02668, EC 3.7.1.3). Catalysed by kynureninase: 110457375, 110461101, 110467004.
5. 3-Hydroxyanthranilate => 2-Amino-3-carboxymuconate semialdehyde. 3-Hydroxyanthranilate + Oxygen <=> 2-Amino-3-carboxymuconate semialdehyde (R02665, EC 1.13.11.6). Catalysed by 3-hydroxyanthranilate 3,4-dioxygenase: 110456269.
6. 2-Amino-3-carboxymuconate semialdehyde => Quinolinate. Quinolinate + H2O <=> 2-Amino-3-carboxymuconate semialdehyde (R04293). Non-enzymatic.
7. Quinolinate => Nicotinate D-ribonucleotide. Nicotinate D-ribonucleotide + Diphosphate + CO2 <=> Quinolinate + 5-Phospho-alpha-D-ribose 1-diphosphate (R03348, EC 2.4.2.19). Catalysed by nicotinate-nucleotide pyrophosphorylase (carboxylating): 110448155.
8. Nicotinate D-ribonucleotide => Deamino-NAD+. ATP + Nicotinate D-ribonucleotide <=> Diphosphate + Deamino-NAD+ (R03005, EC 2.7.7.1, 2.7.7.18). Catalysed by nicotinamide mononucleotide adenylyltransferase: 110464509.
9. Deamino-NAD+ => NAD+. ATP + Deamino-NAD+ + L-Glutamine + H2O <=> AMP + Diphosphate + NAD+ + L-Glutamate (R00257, EC 6.3.5.1). Catalysed by NAD+ synthase (glutamine-hydrolysing): 110450691.

## Ubiquinone biosynthesis, eukaryotes, 4-hydroxybenzoate + polyprenyl-PP => ubiquinone (module M00128, complete in this genome)
1. 4-Hydroxybenzoate + all-trans-Polyprenyl diphosphate => 4-Hydroxy-3-polyprenylbenzoate. all-trans-Polyprenyl diphosphate + 4-Hydroxybenzoate <=> 4-Hydroxy-3-polyprenylbenzoate + Diphosphate (R05000, EC 2.5.1.39). Catalysed by 4-hydroxybenzoate polyprenyltransferase: 110461714.
2. 4-Hydroxy-3-polyprenylbenzoate => 3,4-Dihydroxy-5-polyprenylbenzoate. 4-Hydroxy-3-polyprenylbenzoate + 2 Reduced [2Fe-2S] ferredoxin + Oxygen + 2 H+ <=> 3,4-Dihydroxy-5-polyprenylbenzoate + 2 Oxidized [2Fe-2S] ferredoxin + H2O (R08770, EC 1.14.15.45). Catalysed by 4-hydroxy-3-polyprenylbenzoate 5-hydroxylase / 2-methoxy-6-polyprenylphenol 4-hydroxylase: 110456700.
3. 3,4-Dihydroxy-5-polyprenylbenzoate => 3-Methoxy-4-hydroxy-5-polyprenylbenzoate. 3,4-Dihydroxy-5-polyprenylbenzoate + S-Adenosyl-L-methionine <=> 3-Methoxy-4-hydroxy-5-polyprenylbenzoate + S-Adenosyl-L-homocysteine (R08771, EC 2.1.1.114). Catalysed by polyprenyldihydroxybenzoate methyltransferase / 3-demethylubiquinol 3-O-methyltransferase: 110451595.
4. 3-Methoxy-4-hydroxy-5-polyprenylbenzoate => 2-Polyprenyl-6-methoxyphenol. 3-Methoxy-4-hydroxy-5-polyprenylbenzoate <=> 2-Polyprenyl-6-methoxyphenol + CO2 (R08772, EC 4.1.1.130). Catalysed by 4-hydroxy-3-methoxy-5-polyprenylbenzoate decarboxylase: 110442160.
5. 2-Polyprenyl-6-methoxyphenol => 2-Methoxy-6-all-trans-polyprenyl-1,4-benzoquinol. 2-Polyprenyl-6-methoxyphenol + 2 Reduced [2Fe-2S] ferredoxin + Oxygen + 2 H+ <=> 2-Methoxy-6-all-trans-polyprenyl-1,4-benzoquinol + 2 Oxidized [2Fe-2S] ferredoxin + H2O (R13426, EC 1.14.15.46). Catalysed by 4-hydroxy-3-polyprenylbenzoate 5-hydroxylase / 2-methoxy-6-polyprenylphenol 4-hydroxylase: 110456700.
6. 2-Methoxy-6-all-trans-polyprenyl-1,4-benzoquinol => 5-Methoxy-2-methyl-3-(all-trans-polyprenyl)benzene-1,4-diol. S-Adenosyl-L-methionine + 2-Methoxy-6-all-trans-polyprenyl-1,4-benzoquinol <=> S-Adenosyl-L-homocysteine + 5-Methoxy-2-methyl-3-(all-trans-polyprenyl)benzene-1,4-diol (R09737, EC 2.1.1.201). Catalysed by 2-methoxy-6-polyprenyl-1,4-benzoquinol methylase: 110464631.
7. 5-Methoxy-2-methyl-3-(all-trans-polyprenyl)benzene-1,4-diol => 2-Polyprenyl-3-methyl-6-methoxy-1,4-benzoquinone. Reaction R13456. No gene is listed for this step.
8. 2-Polyprenyl-3-methyl-6-methoxy-1,4-benzoquinone => 2-Polyprenyl-3-methyl-5-hydroxy-6-methoxy-1,4-benzoquinone. 2-Polyprenyl-3-methyl-6-methoxy-1,4-benzoquinone + NADH + Oxygen <=> 2-Polyprenyl-3-methyl-5-hydroxy-6-methoxy-1,4-benzoquinone + NAD+ + H2O (R13408, EC 1.14.13.253). Catalysed by 3-demethoxyubiquinone 3-hydroxylase (NADH): 110451231.
9. 2-Polyprenyl-3-methyl-5-hydroxy-6-methoxy-1,4-benzoquinone => Ubiquinone. 2-Polyprenyl-3-methyl-5-hydroxy-6-methoxy-1,4-benzoquinone + S-Adenosyl-L-methionine <=> Ubiquinone + S-Adenosyl-L-homocysteine (R08781, EC 2.1.1.64). Catalysed by polyprenyldihydroxybenzoate methyltransferase / 3-demethylubiquinol 3-O-methyltransferase: 110451595.

## Adenine ribonucleotide biosynthesis, IMP => ADP,ATP (module M00049, complete in this genome)
1. IMP => N6-(1,2-Dicarboxyethyl)-AMP. GTP + IMP + L-Aspartate <=> GDP + Orthophosphate + N6-(1,2-Dicarboxyethyl)-AMP (R01135, EC 6.3.4.4). Catalysed by adenylosuccinate synthase: 110461432.
2. N6-(1,2-Dicarboxyethyl)-AMP => AMP. N6-(1,2-Dicarboxyethyl)-AMP <=> Fumarate + AMP (R01083, EC 4.3.2.2). Catalysed by adenylosuccinate lyase: 110461008, 110465130.
3. AMP => ADP. ATP + AMP <=> 2 ADP (R00127, EC 2.7.4.3). Catalysed by adenylate kinase: 110448761, 110459434, 110467467; adenylate kinase: 110445708; adenylate/nucleoside-diphosphate kinase: 110450702. Alternatively: Nucleoside triphosphate + AMP <=> NDP + ADP (R00333, EC 2.7.4.10). Catalysed by nucleoside-triphosphate--adenylate kinase: 110442802.
4. ADP => ATP. ATP + NDP <=> ADP + Nucleoside triphosphate (R00331, EC 2.7.4.6). Catalysed by nucleoside-diphosphate kinase: 110449620, 110460079; adenylate/nucleoside-diphosphate kinase: 110450702.

## Pyrimidine ribonucleotide biosynthesis, UMP => UDP/UTP,CDP/CTP (module M00052, complete in this genome)
1. UMP <=> UDP. ATP + UMP <=> ADP + UDP (R00158, EC 2.7.4.14). Catalysed by UMP-CMP kinase: 110456039; UMP-CMP kinase 2, mitochondrial: 110441855.
2. UDP <=> UTP. ATP + UDP <=> ADP + UTP (R00156, EC 2.7.4.6). Catalysed by nucleoside-diphosphate kinase: 110449620, 110460079; adenylate/nucleoside-diphosphate kinase: 110450702.
3. UTP => CTP. ATP + UTP + Ammonia <=> ADP + Orthophosphate + CTP (R00571, EC 6.3.4.2). Catalysed by CTP synthase: 110454308. Alternatively: ATP + UTP + L-Glutamine + H2O <=> ADP + Orthophosphate + CTP + L-Glutamate (R00573, EC 6.3.4.2). Catalysed by CTP synthase: 110454308.
4. CTP <=> CDP. ATP + CDP <=> ADP + CTP (R00570, EC 2.7.4.6). Catalysed by nucleoside-diphosphate kinase: 110449620, 110460079; adenylate/nucleoside-diphosphate kinase: 110450702.

## C1-unit interconversion, eukaryotes (module M00141, complete in this genome)
1. Tetrahydrofolate => 5,10-Methylenetetrahydrofolate. 5,10-Methylenetetrahydrofolate + Glycine + H2O <=> Tetrahydrofolate + L-Serine (R00945, EC 2.1.2.1). Catalysed by glycine hydroxymethyltransferase: 110447502, 110452752.
2. 5,10-Methylenetetrahydrofolate <=> 5,10-Methenyltetrahydrofolate. 5,10-Methylenetetrahydrofolate + NADP+ <=> 5,10-Methenyltetrahydrofolate + NADPH (R01220, EC 1.5.1.5). Catalysed by methylenetetrahydrofolate dehydrogenase (NADP+) / methenyltetrahydrofolate cyclohydrolase / formyltetrahydrofolate synthetase: 110450445. Alternatively: 5,10-Methylenetetrahydrofolate + NAD+ <=> 5,10-Methenyltetrahydrofolate + NADH (R01218, EC 1.5.1.15). Catalysed by methylenetetrahydrofolate dehydrogenase(NAD+) / 5,10-methenyltetrahydrofolate cyclohydrolase: 110446618.
3. 5,10-Methenyltetrahydrofolate <=> 10-Formyltetrahydrofolate. 5,10-Methenyltetrahydrofolate + H2O <=> 10-Formyltetrahydrofolate + H+ (R01655, EC 3.5.4.9). Catalysed by methylenetetrahydrofolate dehydrogenase (NADP+) / methenyltetrahydrofolate cyclohydrolase / formyltetrahydrofolate synthetase: 110450445; methylenetetrahydrofolate dehydrogenase(NAD+) / 5,10-methenyltetrahydrofolate cyclohydrolase: 110446618.
4. 10-Formyltetrahydrofolate => Tetrahydrofolate. Tetrahydrofolate + Formate + ATP <=> ADP + Orthophosphate + 10-Formyltetrahydrofolate (R00943, EC 6.3.4.3). Catalysed by methylenetetrahydrofolate dehydrogenase (NADP+) / methenyltetrahydrofolate cyclohydrolase / formyltetrahydrofolate synthetase: 110450445.

## Coenzyme A biosynthesis, pantothenate => CoA (module M00120, complete in this genome)
1. Pantothenate => D-4'-Phosphopantothenate. ATP + Pantothenate <=> ADP + D-4'-Phosphopantothenate (R03018, EC 2.7.1.33). Catalysed by type II pantothenate kinase: 110457163.
2. D-4'-Phosphopantothenate => (R)-4'-Phosphopantothenoyl-L-cysteine. ATP + D-4'-Phosphopantothenate + L-Cysteine <=> AMP + Diphosphate + (R)-4'-Phosphopantothenoyl-L-cysteine (R04230, EC 6.3.2.51). Catalysed by phosphopantothenate---cysteine ligase (ATP): 110451916.
3. (R)-4'-Phosphopantothenoyl-L-cysteine => Pantetheine 4'-phosphate. (R)-4'-Phosphopantothenoyl-L-cysteine <=> Pantetheine 4'-phosphate + CO2 (R03269, EC 4.1.1.36). Catalysed by phosphopantothenoylcysteine decarboxylase: 110458295.
4. Pantetheine 4'-phosphate => Dephospho-CoA. ATP + Pantetheine 4'-phosphate <=> Diphosphate + Dephospho-CoA (R03035, EC 2.7.7.3). Catalysed by phosphopantetheine adenylyltransferase / dephospho-CoA kinase: 110458809.
5. Dephospho-CoA => CoA. ATP + Dephospho-CoA <=> ADP + CoA (R00130, EC 2.7.1.24). Catalysed by phosphopantetheine adenylyltransferase / dephospho-CoA kinase: 110458809.

## Molybdenum cofactor biosynthesis, GTP => molybdenum cofactor (module M00880, complete in this genome)
1. GTP => (8S)-3',8-Cyclo-7,8-dihydroguanosine 5'-triphosphate. GTP + S-Adenosyl-L-methionine + Reduced acceptor <=> (8S)-3',8-Cyclo-7,8-dihydroguanosine 5'-triphosphate + 5'-Deoxyadenosine + L-Methionine + Acceptor (R09394, EC 4.1.99.22). Catalysed by GTP 3',8-cyclase / cyclic pyranopterin monophosphate synthase: 110466522.
2. (8S)-3',8-Cyclo-7,8-dihydroguanosine 5'-triphosphate => Precursor Z. (8S)-3',8-Cyclo-7,8-dihydroguanosine 5'-triphosphate + H2O <=> Precursor Z + Diphosphate (R11372, EC 4.6.1.17). Catalysed by GTP 3',8-cyclase / cyclic pyranopterin monophosphate synthase: 110466522.
3. Precursor Z => Molybdopterin. Precursor Z + 2 Thiocarboxy-[sulfur-carrier protein] <=> Molybdopterin + 2 Sulfur-carrier protein (R09395, EC 2.8.1.12). Catalysed by molybdopterin synthase catalytic subunit: 110454976.
4. Molybdopterin => Adenylated molybdopterin. ATP + Molybdopterin <=> Diphosphate + Adenylated molybdopterin (R09726, EC 2.7.7.75). Catalysed by gephyrin: 110458405.
5. Adenylated molybdopterin => Molybdoenzyme molybdenum cofactor. Adenylated molybdopterin + Molybdate <=> Molybdoenzyme molybdenum cofactor + AMP + H2O (R09735, EC 2.10.1.1). Catalysed by gephyrin: 110458405.

## Lipoic acid biosynthesis, animals and bacteria, octanoyl-ACP => dihydrolipoyl-H => dihydrolipoyl-E2 (module M00883, complete in this genome)
1. Octanoyl-[acp] => [Glycine cleavage system H]-N6-octanoyl-L-lysine. Octanoyl-[acp] + Glycine cleavage system H <=> [Glycine cleavage system H]-N6-octanoyl-L-lysine + Acyl-carrier protein (R12428, EC 2.3.1.181). Catalysed by lipoyl(octanoyl) transferase 2: 110458382.
2. [Glycine cleavage system H]-N6-octanoyl-L-lysine => Dihydrolipoylprotein. [Glycine cleavage system H]-N6-octanoyl-L-lysine + [Fe-S] cluster scaffold protein carrying a [4Fe-4S]2+ cluster + 2 S-Adenosyl-L-methionine + 2 Reduced [2Fe-2S] ferredoxin + 8 H+ <=> Dihydrolipoylprotein + [Fe-S] cluster scaffold protein + 2 Hydrogen sulfide + 4 Fe2+ + 2 L-Methionine + 2 5'-Deoxyadenosine + 2 Oxidized [2Fe-2S] ferredoxin (R12424, EC 2.8.1.8). Catalysed by lipoyl synthase: 110452445.
3. Dihydrolipoylprotein => Enzyme N6-(dihydrolipoyl)lysine. Dihydrolipoylprotein + Lipoyl-carrier protein E2 <=> Glycine cleavage system H + Enzyme N6-(dihydrolipoyl)lysine (R12432, EC 2.3.1.204). Catalysed by lipoyltransferase 1: 110448763.

## Glutathione biosynthesis, glutamate => glutathione (module M00118, complete in this genome)
1. L-Glutamate => gamma-L-Glutamyl-L-cysteine. ATP + L-Glutamate + L-Cysteine <=> ADP + Orthophosphate + gamma-L-Glutamyl-L-cysteine (R00894, EC 6.3.2.2). Catalysed by glutamate---cysteine ligase catalytic subunit: 110454508; glutamate---cysteine ligase regulatory subunit: 110441597.
2. gamma-L-Glutamyl-L-cysteine => Glutathione. ATP + gamma-L-Glutamyl-L-cysteine + Glycine <=> ADP + Orthophosphate + Glutathione (R00497, EC 6.3.2.3). Catalysed by glutathione synthase: 110450843, 110450844, 110450861.

## Ascorbate biosynthesis, animals, glucose-1P => ascorbate (module M00129, partly present)
1. D-Glucose 1-phosphate => UDP-glucose. UTP + D-Glucose 1-phosphate <=> Diphosphate + UDP-glucose (R00289, EC 2.7.7.9). Catalysed by UTP--glucose-1-phosphate uridylyltransferase: 110441408.
2. UDP-glucose => UDP-glucuronate. UDP-glucose + H2O + 2 NAD+ <=> UDP-glucuronate + 2 NADH + 2 H+ (R00286, EC 1.1.1.22). Catalysed by UDPglucose 6-dehydrogenase: 110458657.
3. UDP-glucuronate => beta-D-Glucuronoside. UDP-glucuronate + ROH <=> UDP + beta-D-Glucuronoside (R01383, EC 2.4.1.17). Catalysed by glucuronosyltransferase: 110455290, 110455291, 110459832.
4. beta-D-Glucuronoside => D-Glucuronate. H2O + beta-D-Glucuronoside <=> D-Glucuronate + Alcohol (R01478, EC 3.2.1.31). Catalysed by beta-glucuronidase: 110453327, 110464057.
5. D-Glucuronate => L-Gulonate. L-Gulonate + NADP+ <=> D-Glucuronate + NADPH + H+ (R01481, EC 1.1.1.2). Catalysed by alcohol dehydrogenase (NADP+): 110455981.
6. L-Gulonate => L-Gulono-1,4-lactone. L-Gulono-1,4-lactone + H2O <=> L-Gulonate (R02933, EC 3.1.1.17). Catalysed by gluconolactonase: 110440692, 110443273, 110452194, 110452195, 110452197, 110452201, 110461017.
7. L-Gulono-1,4-lactone => Ascorbate. Reaction R03184 then R00647 or R10053. No gene is listed for this step.

## De novo pyrimidine biosynthesis, glutamine (+ PRPP) => UMP (module M00051, partly present)
1. L-Glutamine => Carbamoyl phosphate. 2 ATP + L-Glutamine + HCO3- + H2O <=> 2 ADP + Orthophosphate + L-Glutamate + Carbamoyl phosphate (R00575, EC 6.3.5.5). Catalysed by carbamoyl-phosphate synthase / aspartate carbamoyltransferase / dihydroorotase: 110450403.
2. Carbamoyl phosphate => N-Carbamoyl-L-aspartate. Carbamoyl phosphate + L-Aspartate <=> Orthophosphate + N-Carbamoyl-L-aspartate (R01397, EC 2.1.3.2). Catalysed by carbamoyl-phosphate synthase / aspartate carbamoyltransferase / dihydroorotase: 110450403.
3. N-Carbamoyl-L-aspartate => (S)-Dihydroorotate. (S)-Dihydroorotate + H2O <=> N-Carbamoyl-L-aspartate (R01993, EC 3.5.2.3). Catalysed by carbamoyl-phosphate synthase / aspartate carbamoyltransferase / dihydroorotase: 110450403.
4. (S)-Dihydroorotate => Orotate. (S)-Dihydroorotate + Quinone <=> Orotate + Hydroquinone (R01868, EC 1.3.5.2). Catalysed by dihydroorotate dehydrogenase: 110441362.
5. Orotate + 5-Phospho-alpha-D-ribose 1-diphosphate => Orotidine 5'-phosphate. Orotidine 5'-phosphate + Diphosphate <=> Orotate + 5-Phospho-alpha-D-ribose 1-diphosphate (R01870, EC 2.4.2.10). Catalysed by uridine monophosphate synthetase: 110446856.
6. Orotidine 5'-phosphate => UMP. Orotidine 5'-phosphate <=> UMP + CO2 (R00965, EC 4.1.1.23). Catalysed by uridine monophosphate synthetase: 110446856.

## Heme biosynthesis, bacteria, glutamyl-tRNA => coproporphyrin III => heme (module M00926, partly present)
1. L-Glutamyl-tRNA(Glu) => (S)-4-Amino-5-oxopentanoate. Reaction R04109. No gene is listed for this step.
2. (S)-4-Amino-5-oxopentanoate => 5-Aminolevulinate. Reaction R02272. No gene is listed for this step.
3. 5-Aminolevulinate => Porphobilinogen. Reaction R00036 (110458627), as in step 2 of module M00868.
4. Porphobilinogen => Hydroxymethylbilane. Reaction R00084 (110459827), as in step 3 of module M00868.
5. Hydroxymethylbilane => Uroporphyrinogen III. Reaction R03165 (110449792), as in step 4 of module M00868.
6. Uroporphyrinogen III => Coproporphyrinogen III. Reaction R03197 (110452530), as in step 5 of module M00868.
7. Coproporphyrinogen III => Coproporphyrin III. Coproporphyrinogen III + 3 Oxygen <=> Coproporphyrin III + 3 Hydrogen peroxide (R04178, EC 1.3.3.15). Catalysed by protoporphyrinogen/coproporphyrinogen III oxidase: 110452239.
8. Coproporphyrin III => Fe-coproporphyrin III. Fe-coproporphyrin III + 2 H+ <=> Coproporphyrin III + Fe2+ (R11329, EC 4.99.1.9). Catalysed by protoporphyrin/coproporphyrin ferrochelatase: 110449109.
9. Fe-coproporphyrin III => Heme. Reaction R11522. No gene is listed for this step.

## NAD biosynthesis, aspartate => quinolinate => NAD (module M00115, partly present)
1. L-Aspartate => Iminoaspartate. L-Aspartate + NAD+ <=> Iminoaspartate + NADH + H+ (R07410, EC 1.4.1.21). Catalysed by aspartate dehydrogenase: 110458570. Alternatively: L-Aspartate + NADP+ <=> Iminoaspartate + NADPH + H+ (R07407, EC 1.4.1.21). Catalysed by aspartate dehydrogenase: 110458570.
2. Iminoaspartate => Quinolinate. Reaction R04292. No gene is listed for this step.
3. Quinolinate => Nicotinate D-ribonucleotide. Reaction R03348 (110448155), as in step 7 of module M00912.
4. Nicotinate D-ribonucleotide => Deamino-NAD+. Reaction R03005 (110464509), as in step 8 of module M00912.
5. Deamino-NAD+ => NAD+. Reaction R00257 (110450691), as in step 9 of module M00912.

## Lipoic acid biosynthesis, plants and bacteria, octanoyl-ACP => dihydrolipoyl-E2/H (module M00881, partly present)
1. Octanoyl-[acp] => [Lipoyl-carrier protein E2]-N6-octanoyl-L-lysine. Octanoyl-[acp] + Lipoyl-carrier protein E2 <=> [Lipoyl-carrier protein E2]-N6-octanoyl-L-lysine + Acyl-carrier protein (R12427, EC 2.3.1.181). Catalysed by lipoyltransferase 1: 110448763.
2. [Lipoyl-carrier protein E2]-N6-octanoyl-L-lysine => Enzyme N6-(dihydrolipoyl)lysine. [Lipoyl-carrier protein E2]-N6-octanoyl-L-lysine + [Fe-S] cluster scaffold protein carrying a [4Fe-4S]2+ cluster + 2 S-Adenosyl-L-methionine + 2 Reduced [2Fe-2S] ferredoxin + 8 H+ <=> Enzyme N6-(dihydrolipoyl)lysine + [Fe-S] cluster scaffold protein + 2 Hydrogen sulfide + 4 Fe2+ + 2 L-Methionine + 2 5'-Deoxyadenosine + 2 Oxidized [2Fe-2S] ferredoxin (R12423, EC 2.8.1.8). Catalysed by lipoyl synthase: 110452445.
3. From the substrate of step 1: Octanoyl-[acp] => [Glycine cleavage system H]-N6-octanoyl-L-lysine. Reaction R12428 (110458382), as in step 1 of module M00883.
4. [Glycine cleavage system H]-N6-octanoyl-L-lysine => Dihydrolipoylprotein. Reaction R12424 (110452445), as in step 2 of module M00883.

## Further reactions
L-Glutamate => L-Glutamyl-tRNA(Glu). tRNA(Glu) + L-Glutamate + ATP <=> L-Glutamyl-tRNA(Glu) + Diphosphate + AMP (R05578, EC 6.1.1.17). Catalysed by glutamyl-tRNA synthetase: 110442991, 110449980; bifunctional glutamyl/prolyl-tRNA synthetase: 110441233.
Malonyl-[acp] methyl ester => 3-Ketoglutaryl-[acp] methyl ester. Malonyl-[acp] methyl ester + Malonyl-[acyl-carrier protein] <=> 3-Ketoglutaryl-[acp] methyl ester + CO2 + Acyl-carrier protein (R10115, EC 2.3.1.179). Catalysed by 3-oxoacyl-[acyl-carrier-protein] synthase II: 110448151.
Glutaryl-[acp] methyl ester => 3-Ketopimeloyl-[acp] methyl ester. Glutaryl-[acp] methyl ester + Malonyl-[acyl-carrier protein] <=> 3-Ketopimeloyl-[acp] methyl ester + CO2 + Acyl-carrier protein (R10119, EC 2.3.1.179). Catalysed by 3-oxoacyl-[acyl-carrier-protein] synthase II: 110448151.
Riboflavin => FMN. ATP + Riboflavin <=> ADP + FMN (R00549, EC 2.7.1.26). Catalysed by riboflavin kinase: 110441236.
FMN => FAD. ATP + FMN <=> Diphosphate + FAD (R00161, EC 2.7.7.2). Catalysed by FAD synthetase: 110447861.
5-Methoxy-2-methyl-3-(all-trans-polyprenyl)benzene-1,4-diol => 3-Demethylubiquinol. 5-Methoxy-2-methyl-3-(all-trans-polyprenyl)benzene-1,4-diol + Reduced acceptor + Oxygen <=> 3-Demethylubiquinol + Acceptor + H2O (R12067, EC 1.14.99.60). Catalysed by 3-demethoxyubiquinol 3-hydroxylase: 110451231.
Cob(II)yrinate a,c diamide => Adenosyl cobyrinate a,c diamide. 2 ATP + 2 Cob(II)yrinate a,c diamide + [Reduced NADPH---hemoprotein reductase] <=> 2 Triphosphate + 2 Adenosyl cobyrinate a,c diamide + [Oxidized NADPH---hemoprotein reductase] (R12184, EC 2.5.1.17). Catalysed by cob(I)alamin adenosyltransferase: 110461368.
D-Fructose 6-phosphate => D-Mannose 6-phosphate. D-Mannose 6-phosphate <=> D-Fructose 6-phosphate (R00772, EC 5.3.1.8). Catalysed by mannose-6-phosphate isomerase: 110465320.
D-Mannose 6-phosphate <=> D-Mannose 1-phosphate (R01818, EC 5.4.2.8). Catalysed by phosphomannomutase: 110446998.
D-Mannose 1-phosphate => GDP-mannose. GTP + D-Mannose 1-phosphate <=> Diphosphate + GDP-mannose (R00885, EC 2.7.7.13). Catalysed by mannose-1-phosphate guanylyltransferase: 110443499, 110449578.
Dihydropteroate => Dihydrofolate. ATP + Dihydropteroate + L-Glutamate <=> ADP + Orthophosphate + Dihydrofolate (R02237, EC 6.3.2.17). Catalysed by folylpolyglutamate synthase: 110451339.
Dihydrofolate <=> Tetrahydrofolate. Tetrahydrofolate + NAD+ <=> Dihydrofolate + NADH + H+ (R00936, EC 1.5.1.3). Catalysed by dihydrofolate reductase: 110447015, 110466917, 110466922.
Dihydrofolate <=> Tetrahydrofolate. Tetrahydrofolate + NADP+ <=> Dihydrofolate + NADPH + H+ (R00939, EC 1.5.1.3). Catalysed by dihydrofolate reductase: 110447015, 110466917, 110466922.
2-Oxo-3-hydroxy-4-phosphobutanoate <=> O-Phospho-4-hydroxy-L-threonine. O-Phospho-4-hydroxy-L-threonine + 2-Oxoglutarate <=> 2-Oxo-3-hydroxy-4-phosphobutanoate + L-Glutamate (R05085, EC 2.6.1.52). Catalysed by phosphoserine aminotransferase: 110451458.
Pyridoxine phosphate => Pyridoxal phosphate. Pyridoxine phosphate + Oxygen <=> Hydrogen peroxide + Pyridoxal phosphate (R00278, EC 1.4.3.5). Catalysed by pyridoxamine 5'-phosphate oxidase: 110465131.
Thiamin monophosphate => Thiamine. Thiamin monophosphate + H2O <=> Thiamine + Orthophosphate (R02135, EC 3.1.3.1). Catalysed by alkaline phosphatase: 110445658, 110448757, 110452429, 110455269, 110460073, 110460394, 110461399, 110461401, 110464576, 110467118.
Thiamine => Thiamin diphosphate. ATP + Thiamine <=> AMP + Thiamin diphosphate (R00619, EC 2.7.6.2). Catalysed by thiamine pyrophosphokinase: 110454988.
L-Valine <=> 3-Methyl-2-oxobutanoic acid. L-Valine + 2-Oxoglutarate <=> 3-Methyl-2-oxobutanoic acid + L-Glutamate (R01214, EC 2.6.1.42). Catalysed by branched-chain amino acid aminotransferase: 110445463, 110459889.
3-Aminopropanal => beta-Alanine. 3-Aminopropanal + NAD+ + H2O <=> beta-Alanine + NADH + H+ (R00904, EC 1.2.1.3). Catalysed by aldehyde dehydrogenase (NAD+): 110442994, 110445647, 110454302, 110458028, 110458317.
D-Ribose 5-phosphate + D-Glyceraldehyde 3-phosphate + L-Glutamine => Pyridoxal phosphate. D-Ribose 5-phosphate + D-Glyceraldehyde 3-phosphate + L-Glutamine <=> Pyridoxal phosphate + L-Glutamate + 3 H2O + Orthophosphate (R10089, EC 4.3.3.6). Catalysed by pyridoxal 5'-phosphate synthase pdxS subunit: 110441274; pyridoxal 5'-phosphate synthase pdxT subunit: 110441275, 110444099.
7,8-Dihydroneopterin 3'-triphosphate => 7,8-Dihydroneopterin. 7,8-Dihydroneopterin 3'-triphosphate + 3 H2O <=> 7,8-Dihydroneopterin + 3 Orthophosphate (R04620, EC 3.1.3.1). Catalysed by alkaline phosphatase: 110445658, 110448757, 110452429, 110455269, 110460073, 110460394, 110461399, 110461401, 110464576, 110467118.
Phylloquinol => Vitamin K1 epoxide. Gla protein + Vitamin K1 epoxide + H2O <=> Gla protein precursor + Phylloquinol + CO2 + Oxygen (R05144, EC 4.1.1.90). Catalysed by vitamin K-dependent gamma-carboxylase: 110441576, 110455778, 110455786, 110467012.
Vitamin K1 epoxide => Phylloquinone. Phylloquinone + Oxidized dithiothreitol + H2O <=> Vitamin K1 epoxide + Dithiothreitol (R03511, EC 1.17.4.4). Catalysed by vitamin-K-epoxide reductase (warfarin-sensitive): 110460140.
Phylloquinone => Phylloquinol. Phylloquinone + NADH + H+ <=> Phylloquinol + NAD+ (R03816, EC 1.6.5.2). Catalysed by NAD(P)H dehydrogenase (quinone): 110440602, 110458413.
Heme => Heme O. Heme + H2O + trans,trans-Farnesyl diphosphate <=> Heme O + Diphosphate (R07411, EC 2.5.1.141). Catalysed by heme o synthase: 110444327, 110456184.
Heme O => Heme A. Heme O + H2O + 2 Acceptor <=> Heme A + 2 Reduced acceptor (R07412, EC 1.17.99.9). Catalysed by heme a synthase: 110447338.
GTP => 7,8-Dihydroneopterin 3'-triphosphate. GTP + H2O <=> 7,8-Dihydroneopterin 3'-triphosphate + Formate (R00424, EC 3.5.4.16). Catalysed by GTP cyclohydrolase IA: 110442568.
7,8-Dihydroneopterin 3'-triphosphate => 6-Pyruvoyltetrahydropterin. 7,8-Dihydroneopterin 3'-triphosphate <=> 6-Pyruvoyltetrahydropterin + Triphosphate (R04286, EC 4.2.3.12). Catalysed by 6-pyruvoyltetrahydropterin/6-carboxytetrahydropterin synthase: 110460181.
6-Pyruvoyltetrahydropterin => Tetrahydrobiopterin. Tetrahydrobiopterin + 2 NADP+ <=> 6-Pyruvoyltetrahydropterin + 2 NADPH + 2 H+ (R08208, EC 1.1.1.153). Catalysed by sepiapterin reductase: 110454024, 110454028, 110460545, 110464714, 110464720, 110464721, 110464725, 110464726, 110464727, 110464729, 110464730, 110464731, 110464732, 110464734.
Menaquinol => 2,3-Epoxymenaquinone. 2,3-Epoxymenaquinone + Gla protein + H2O <=> Menaquinol + Gla protein precursor + CO2 + Oxygen (R09991, EC 4.1.1.90). Catalysed by vitamin K-dependent gamma-carboxylase: 110441576, 110455778, 110455786, 110467012.
2,3-Epoxymenaquinone => Menaquinone. 2,3-Epoxymenaquinone + Dithiothreitol <=> Menaquinone + Oxidized dithiothreitol + H2O (R09992, EC 1.17.4.4). Catalysed by vitamin-K-epoxide reductase (warfarin-sensitive): 110460140.
Menaquinone => Menaquinol. Menaquinone + H+ + NADH <=> Menaquinol + NAD+ (R02964, EC 1.6.5.2). Catalysed by NAD(P)H dehydrogenase (quinone): 110440602, 110458413.
NAD+ => NADP+. ATP + NAD+ <=> ADP + NADP+ (R00104, EC 2.7.1.23). Catalysed by NAD+ kinase: 110445131, 110464549.
Dihydrofolate <=> Folate. Dihydrofolate + NAD+ <=> Folate + NADH + H+ (R02235, EC 1.5.1.3). Catalysed by dihydrofolate reductase: 110447015, 110466917, 110466922.
Folate => Tetrahydrofolate. Tetrahydrofolate + 2 NAD+ <=> Folate + 2 NADH + 2 H+ (R00937, EC 1.5.1.3). Catalysed by dihydrofolate reductase: 110447015, 110466917, 110466922.
Tetrahydrofolate <=> THF-L-glutamate. ATP + Tetrahydrofolate + L-Glutamate <=> ADP + Orthophosphate + THF-L-glutamate (R00942, EC 6.3.2.17). Catalysed by folylpolyglutamate synthase: 110451339.
Folate => Tetrahydrofolate. Tetrahydrofolate + 2 NADP+ <=> Folate + 2 NADPH + 2 H+ (R00940, EC 1.5.1.3). Catalysed by dihydrofolate reductase: 110447015, 110466917, 110466922.
Dihydrofolate <=> Folate. Dihydrofolate + NADP+ <=> Folate + NADPH + H+ (R02236, EC 1.5.1.3). Catalysed by dihydrofolate reductase: 110447015, 110466917, 110466922.
Enzyme N6-(dihydrolipoyl)lysine <=> Enzyme N6-(lipoyl)lysine. Enzyme N6-(dihydrolipoyl)lysine + NAD+ <=> Enzyme N6-(lipoyl)lysine + NADH + H+ (R07618, EC 1.8.1.4). Catalysed by dihydrolipoyl dehydrogenase: 110461708.
beta-Carotene => Retinal. beta-Carotene + Oxygen <=> 2 Retinal (R00032, EC 1.13.11.63). Catalysed by beta-carotene 15,15'-dioxygenase: 110456893, 110462741.
Pyridoxal <=> Pyridoxal phosphate. Pyridoxal phosphate + H2O <=> Pyridoxal + Orthophosphate (R00173, EC 3.1.3.74). Catalysed by pyridoxal phosphate phosphatase PHOSPHO2: 110442689.
Pyridoxal <=> Pyridoxal phosphate. ATP + Pyridoxal <=> ADP + Pyridoxal phosphate (R00174, EC 2.7.1.35). Catalysed by pyridoxine kinase: 110450715.
L-Methionine => S-Adenosyl-L-methionine. Orthophosphate + Diphosphate + S-Adenosyl-L-methionine <=> ATP + L-Methionine + H2O (R00177, EC 2.5.1.6). Catalysed by S-adenosylmethionine synthetase: 110440444, 110451513, 110464315.
Nicotinate => Nicotinate D-ribonucleotide. Nicotinate D-ribonucleotide + Diphosphate + ADP + Orthophosphate <=> Nicotinate + 5-Phospho-alpha-D-ribose 1-diphosphate + ATP + H2O + H+ (R01724, EC 6.3.4.21). Catalysed by nicotinate phosphoribosyltransferase: 110462005.
Cob(I)alamin => Cobamide coenzyme. ATP + Cob(I)alamin <=> Triphosphate + Cobamide coenzyme (R01492, EC 2.5.1.17). Catalysed by cob(I)alamin adenosyltransferase: 110461368.
Pyridoxine <=> Pyridoxine phosphate. ATP + Pyridoxine <=> ADP + Pyridoxine phosphate (R01909, EC 2.7.1.35). Catalysed by pyridoxine kinase: 110450715.
Pyridoxine <=> Pyridoxine phosphate. Pyridoxine + Orthophosphate <=> Pyridoxine phosphate + H2O (R01911, EC 3.1.3.74). Catalysed by pyridoxal phosphate phosphatase PHOSPHO2: 110442689.
Retinol <=> Retinal. Retinol + NAD+ <=> Retinal + NADH + H+ (R02124, EC 1.1.1.105). Catalysed by 17beta-estradiol 17-dehydrogenase / all-trans-retinol dehydrogenase (NAD+) / 3alpha(17beta)-hydroxysteroid dehydrogenase (NAD+): 110451842, 110466177; all-trans-retinol dehydrogenase (NAD+): 110444247, 110450919, 110458121.
3-(4-Hydroxyphenyl)pyruvate => Homogentisate. 3-(4-Hydroxyphenyl)pyruvate + Oxygen <=> Homogentisate + CO2 (R02521, EC 1.13.11.27). Catalysed by 4-hydroxyphenylpyruvate dioxygenase: 110465438.
L-Cysteine => [Enzyme]-S-sulfanylcysteine. [Enzyme]-cysteine + L-Cysteine <=> [Enzyme]-S-sulfanylcysteine + L-Alanine (R07460, EC 2.8.1.7). Catalysed by cysteine desulfurase: 110446287.
Retinol <=> Retinal. Retinol + NADP+ <=> Retinal + NADPH + H+ (R08379, EC 1.1.1.300). Catalysed by short-chain dehydrogenase/reductase 3: 110462738; retinol dehydrogenase 12: 110450669, 110461358; retinol dehydrogenase 13: 110449186.
7,8-Dihydrobiopterin => Tetrahydrobiopterin. Tetrahydrobiopterin + NADP+ <=> 7,8-Dihydrobiopterin + NADPH + H+ (R11765, EC 1.5.1.3). Catalysed by dihydrofolate reductase: 110447015, 110466917, 110466922.
THF-polyglutamate <=> THF-polyglutamate. ATP + THF-polyglutamate(n) + L-Glutamate <=> ADP + Orthophosphate + THF-polyglutamate(n+1) (R04241, EC 6.3.2.17). Catalysed by folylpolyglutamate synthase: 110451339.
THF-polyglutamate => Tetrahydrofolate. THF-polyglutamate + (n-1) H2O <=> Tetrahydrofolate + (n-1) L-Glutamate (R04242, EC 3.4.19.9). Catalysed by gamma-glutamyl hydrolase: 110442066, 110464678.

## Modules complete in this genome
Ubiquinone biosynthesis, eukaryotes, 4-hydroxybenzoate + polyprenyl-PP => ubiquinone (M00128)
Adenine ribonucleotide biosynthesis, IMP => ADP,ATP (M00049)
Pyrimidine ribonucleotide biosynthesis, UMP => UDP/UTP,CDP/CTP (M00052)
C1-unit interconversion, eukaryotes (M00141)
Glutathione biosynthesis, glutamate => glutathione (M00118)
Coenzyme A biosynthesis, pantothenate => CoA (M00120)
Heme biosynthesis, animals and fungi, glycine => heme (M00868)
Tetrahydrobiopterin biosynthesis, GTP => BH4 (M00842)
Lipoic acid biosynthesis, eukaryotes, octanoyl-ACP => dihydrolipoyl-H (M00882)
Lipoic acid biosynthesis, animals and bacteria, octanoyl-ACP => dihydrolipoyl-H => dihydrolipoyl-E2 (M00883)
Molybdenum cofactor biosynthesis, GTP => molybdenum cofactor (M00880)
NAD biosynthesis, tryptophan => quinolinate => NAD (M00912)
Pyridoxal phosphate biosynthesis, R5P + glyceraldehyde-3P + glutamine => pyridoxal-P (M00916)
